725.21 (emmamglass/PATHGENN): Reactions with no subsystem
Organism: Haemophilus influenzae biotype aegyptius
78 reactions and 72 genes.
Gene identifiers with a prefix, such as swo:Swol_0600, appear to be sequence matches in KEGG and can belong to other species.

- 2 GTP <-> 2 PPi + cdiGMP + 2 H+ in the cytosol. Pled (EC 2.7.7.65), encoded by swo:Swol_0600 or mls:MSLAZ_1145 or tjr:TherJR_1765 or mbu:Mbur_2108.
- 2 S + Protein N6-(octanoyl)lysine + S-Adenosyl-L-methionine <-> 5'-Deoxyadenosine + Protein N6-(lipoyl)lysine + L-Methionine + H+ in the cytosol. Protein N6 Octanoyl Lysine Sulfur Sulfurtransferase, encoded by hit:NTHI0033.
- 0.5 L-Alanine + 0.25 L-Arginine + 0.5 L-Asparagine + 0.5 L-Aspartate + 0.05 L-Cysteine + 0.25 L-Glutamine + 0.5 L-Glutamate + 0.5 Glycine + 0.05 L-Histidine + 0.5 L-Isoleucine + 0.5 L-Leucine + 0.5 L-Lysine + 0.25 L-Methionine + 0.5 L-Phenylalanine + 0.25 L-Proline + 0.5 L-Serine + 0.5 L-Threonine + 0.05 L-Tryptophan + 0.25 L-Tyrosine + 0.5 L-Valine + H2O + 20 ATP -> Protein biosynthesis + 20 ADP + 20 Phosphate in the cytosol. Protein biosynthesis, no gene assigned.
- 0.4 Protein biosynthesis + 0.15 RNA transcription + 0.05 DNA replication + 0.05 Lipid + 0.2 Cofactor Pool + 20 H2O + 20 ATP -> Biomass + 20 ADP + 20 Phosphate in the cytosol. Biomass Reaction, no gene assigned.
- Vitamin K + NADH + H+ <-> Reduced Vitamin K + NAD in the cytosol. NADH:(quinone-acceptor) oxidoreductase (EC 1.6.5.2), encoded by meth:MBMB1_1731 or esj:SJ05684_b55300 or asx:CDL62_16790 or hif:HIBPF_08880.
- 14 Farnesylfarnesylgeraniol + 37 1-4-Dihydroxy-2-naphthoate <-> 47 2dmmq7 + 27 CO2 + 14 PPi + 135 H+ in the cytosol. R05617_c, encoded by hif:HIBPF_18230.
- Citrate <-> Acetate + Oxaloacetate in the cytosol. Citrate Oxaloacetate-Lyase (Forming Acetate From The Pro-S Carboxymethyl Group Of Citrate) (EC 4.1.3.6), encoded by hif:HIBPF_00270 or hin:HI0024 or hin:HI0022.
- H2S2O3 + O-Acetyl-L-serine + trdrd <-> trdox + Acetate + H+ + Sulfite + L-Cysteine in the cytosol. O3-Acetyl-L-serine acetate-lyase (adding hydrogen sulfide) (EC 2.5.1.47, 2.5.1.49), encoded by pfla:Pflav_073950 or thap:FNC98_15825 or hif:HIBPF_11650.
- Citrate (pro-3S)-lyase (thiol form) + ATP + Acetate <-> Citrate (pro-3S)-lyase (acetyl form) + PPi + AMP + H+ in the cytosol. Acetate:citrate-(pro-3S)-lyase(thiol-form) ligase (AMP-forming) (EC 6.2.1.22), encoded by hin:HI0025.
- H2S + 3 H2O + NADP <-> NADPH + 5 H+ + Sulfite in the cytosol. Hydrogen Sulfide Nadp Oxidoreductase, encoded by rpc:RPC_0660 or arx:ARZXY2_1496.
- L-Cysteine + O-Succinyl-L-homoserine -> Cystathionine + Succinate + H+ in the cytosol. O-Succinylhomoserine (Thiol)-Lyase (EC 2.5.1.48), encoded by hit:NTHI0100.
- ATP + L-Tyrosine + L-Cysteine + 1-deoxy-D-xylulose5-phosphate -> 4-Hydroxy-benzylalcohol + H2O + CO2 + PPi + AMP + L-Alanine + 2 H+ + 4-Methyl-5--2-phosphoethyl-thiazole in the cytosol. thiazole phosphate synthesis, no gene assigned.
- N-Acetylmuramoyl-Ala + H2O <-> N-Acetyl-D-muramoate + L-Alanine in the cytosol. N-Acetylmuramoyl-Ala amidohydrolase (EC 3.5.1.28), encoded by rli:RLO149_c011420 or hif:HIBPF_04829 or cth:Cthe_0605 or hif:HIBPF_00650.
- NAD + 4-Hydroxy-benzylalcohol -> p-Hydroxybenzaldehyde + NADH + H+ in the cytosol. 4-hydroxy-benzyl-alcohol dehydrogenase, no gene assigned.
- 2-Hydroxyethyl-ThPP + Pyruvate <-> TPP + (2S)-2-hydroxy-2-methyl-3-oxobutanoate in the cytosol. (S)-2-Acetolactate pyruvate-lyase (carboxylating) (EC 2.2.1.6), encoded by hin:HI1584 or haeg:NCTC8502_00320 or hif:HIBPF_09880.
- 2-Oxobutyrate + 2-Hydroxyethyl-ThPP <-> 2-Aceto-2-hydroxybutanoate + TPP in the cytosol. (S)-2-Aceto-2-hydroxybutanoate pyruvate-lyase (carboxylating) (EC 2.2.1.6), encoded by hin:HI1584 or haeg:NCTC8502_00320 or hif:HIBPF_09880.
- Pyruvate + 2-Hydroxyethyl-ThPP <-> TPP + ALCTT in the cytosol. 2-Acetolactate pyruvate-lyase (carboxylating) (EC 2.2.1.6), encoded by hin:HI1584 or haeg:NCTC8502_00320 or hif:HIBPF_09880.
- Adenylylselenate + ATP <-> 3'-Phosphoadenylylselenate + ADP + H+ in the cytosol. ATP:adenylylsulfate 3'-phosphotransferase (EC 2.7.1.25), encoded by nio:NITINOP_1277 or pla:Plav_3064 or rpe:RPE_1761.
- NADH + H+ + Oxidized glutathione <-> NAD + 2 GSH in the cytosol. glutathione-disulfide reductase (EC 1.8.1.7), encoded by hif:HIBPF_19850.
- N-Acetyl-beta-D-glucosamine + ATP <-> 2-acetamido-2-deoxy-1-O-phosphonato-alpha-D-glucopyranose + ADP + H+ in the cytosol. ATP:N-acetyl-D-glucosamine 1-phosphotransferase (EC 2.7.1.162), encoded by brj:BKD03_11285 or mbas:ALGA_0544.
- tRNA uridine + C15812 + ATP <-> tRNA containing s2U + C15811 + PPi + AMP in the cytosol. [enzyme]-S-sulfanylcysteine:tRNA-uridine sulfurtransferase(ATP-hydrolysing) (EC 2.8.1.4), encoded by rrd:RradSPS_1358 or fph:Fphi_1863 or hif:HIBPF_19960.
- [Protein]-L-serine + UDP-N-acetylglucosamine <-> [Protein]-3-O-(N-acetyl-D-glucosaminyl)-L-serine + UDP in the cytosol. UDP-N-acetyl-D-glucosamine:protein-O-beta-N-acetyl-D-glucosaminyl transferase (EC 2.4.1.255), encoded by pft:JBW_01759 or lpav:PLANPX_3760.
- 3 Quinolinate + H+ + 5 PRPP -> 13 CO + 6 PPi + 3 Nicotinate ribonucleotide in the cytosol. Nicotinate Nucleotide Pyrophosphate Phosphoribosyltransferase Carboxylating, encoded by taf:THA_1922 or dae:Dtox_2252.
- Acyl-[acyl-carrier protein] + NADP <-> trans-2,3-Dehydroacyl-[acyl-carrier protein] + NADPH + H+ in the cytosol. 1.3.1.10-RXN (EC 1.3.1.104, 1.3.1.39), encoded by hin:HI1734.
- NADP + 6-O-phosphonato-alpha-D-glucopyranose <-> NADPH + H+ + 6-phospho-D-glucono-1-5-lactone in the cytosol. Glucose 6-Phosphate Dehydrogenase (G6P-A) (EC 1.1.1.49), encoded by hif:HIBPF_17700.
- NAD + Dihydrolipoamide <-> NADH + H+ + Lipoamide in the cytosol. Dihydrolipoamide Dehydrogenase (EC 1.8.1.4), encoded by hif:HIBPF_06070 or spho:C3E99_02635.
- Lipoamide + H+ + 3-Methyl-2-oxobutanoate -> S-(2-Methylpropionyl)-dihydrolipoamide + CO2 in the cytosol. 3-Methyl-2-Oxobutanoate:Lipoamide Oxidoreductase(Decarboxylating And Acceptor-2-Methylpropanoylating) (EC 1.2.4.4), encoded by phm:PSMK_10410.
- 2-Oxo-3-methylvalerate + H+ + Lipoamide <-> S-(2-Methylbutanoyl)-dihydrolipoamide + CO2 in the cytosol. 2-oxoisovalerate dehydrogenase, putative / 3-methyl-2-oxobutanoate dehydrogenase, putative / branched-chain alpha-keto acid dehydrogenase E1 alpha subunit, putative (EC 1.2.4.4), encoded by phm:PSMK_10410.
- Pyruvate + H+ + Lipoamide -> CO2 + S-Acetyldihydrolipoamide in the cytosol. PYRUVATEDECARB-RXN (EC 1.2.4.1), encoded by hif:HIBPF_06090.
- H2O + Adenosine 3-5-bisphosphate -> Phosphate + AMP in the cytosol. 3'(2'),5'-BISPHOSPHATE-NUCLEOTIDASE-RXN (EC 3.1.3.7), encoded by hif:HIBPF_07670 or hif:HIBPF_17690 or dal:Dalk_2742.
- Base Q + tRNA guanine <-> tRNA queuine + Guanine in the cytosol. tRNA-guanine:queuine tRNA-ribosyltransferase (EC 2.4.2.29), encoded by psf:PSE_3210 or hif:HIBPF_01880.
- H2O + 2 NAD + L-Histidinol <-> 2 NADH + 3 H+ + L-Histidine in the cytosol. Histidinol dehydrogenase (EC 1.1.1.23), encoded by hif:HIBPF_18600.
- NAD + 4-(Phosphonooxy)-threonine -> NADH + CO2 + 3-Amino-2-oxopropyl phosphate in the cytosol. 4-(phosphonooxy)threonine:NAD oxidoreductase (EC 1.1.1.262), encoded by rhj:HZY79_12550.
- dTDPglucose <-> dTDP-galactose in the cytosol. dTDPglucose 4-epimerase (EC 5.1.3.2), encoded by chy:CHY_0545 or hif:HIBPF_03010.
- D-Glucuronyl-N-acetyl-1,3-beta-D-galactosaminylproteoglycan + UDP-N-acetyl-D-galactosamine <-> N-Acetyl-beta-D-galactosaminyl-1,4-beta-D-glucuronyl-N-acetyl-1,3- beta-D-galactosaminylproteoglycan + UDP in the cytosol. Udp-N-Acetyl-D-Galactosamine:D-Glucuronyl-N-Acetyl-1,3-Beta-D-Galactosaminylproteoglycan Beta-1,4-N-Acetylgalactosaminyltransferase (EC 2.4.1.175), encoded by this:HZT40_01845.
- N-Acetyl-beta-D-galactosaminyl-(1->4)-beta-D- glucuronosylproteoglycan + UDPglucuronate <-> beta-D-Glucuronosyl-(1->3)-N-acetyl-beta-D-galactosaminyl-(1->4)- beta-D-glucuronosylproteoglycan + UDP in the cytosol. Alpha-D-Glucuronate:N-Acetyl-Beta-D-Galactosaminyl-(1->4)-Beta-D-Glucuronosyl-Proteoglycan 3-Beta-Glucuronosyltransferase (EC 2.4.1.226), encoded by this:HZT40_01845.
- Cyanoglycoside + H2O <-> Cyanohydrin + D-Glucose in the cytosol. Cyanoglycoside glucohydrolase (EC 3.2.1.21), encoded by now:GBF35_11770 or noa:BKM31_32915.
- tRNA with a 3' cytidine + CTP <-> tRNA with a 3' CC + PPi + H+ in the cytosol. CTP:tRNA cytidylyltransferase (EC 2.7.7.72), encoded by hif:HIBPF_10070 or cbe:Cbei_1891.
- tRNA with a 3' CC + ATP <-> tRNA with a 3' CCA end + PPi + H+ in the cytosol. ATP:tRNA adenylyltransferase (EC 2.7.7.72), encoded by hif:HIBPF_10070 or cbe:Cbei_1891.
- Purine + Ribose 1-phosphate -> Nebularine + Phosphate in the cytosol. Purine-Nucleoside:Phosphate Ribosyltransferase (EC 2.4.2.1), encoded by hif:HIBPF_18160.
- H2O2 + Methanol -> Formaldehyde + 2 H2O in the cytosol. Methanol Hydrogen Peroxide Oxidoreductase (EC 1.11.1.21, 1.11.1.6, 1.11.1.7), encoded by hif:HIBPF_13770.
- H2O + ATP + Selenomethionine <-> Se-Adenosylselenomethionine + Phosphate + PPi + H+ in the cytosol. Atp:L-Selenomethione S-Adenosyltransferase (EC 2.5.1.6), encoded by hif:HIBPF_10990.
- Monocarboxylic acid amide + H2O <-> NH3 + Carboxylic acid in the cytosol. Monocarboxylic acid amide amidohydrolase (EC 3.5.1.4), encoded by lagg:B0E33_10030 or vei:Veis_0353.
- tRNA containing cnm5s2U + H2O + O2 <-> tRNA containing 5-aminomethyl-2-thiouridine + H2O2 + Glyoxalate in the cytosol. tRNA containing 5-carboxymethylaminomethyl-2-thiouridine:oxygenoxidoreductase (EC 1.5.3.-), encoded by hif:HIBPF_08810.
- tRNA containing 5-aminomethyl-2-thiouridine + S-Adenosyl-L-methionine <-> tRNA containing 5-methylaminomethyl-2-thiouridylate + S-Adenosyl-homocysteine + H+ in the cytosol. S-adenosyl-L-methionine:tRNA 5-methylaminomethyl-2-thiouridinemethyltransferase (EC 2.1.1.61), encoded by hif:HIBPF_08810.
- Cobalt-precorrin 6B + 2 S-Adenosyl-L-methionine <-> Cobalt-precorrin 8 + CO2 + 2 S-Adenosyl-homocysteine + H+ in the cytosol. precorrin-6Y C5,15-methyltransferase (decarboxylating) (EC 2.1.1.132), encoded by mae:Maeo_0981.
- H+ + Glycerol-3-phosphate + Palmitoyl-CoA -> 1-hexadecanoyl-sn-glycerol 3-phosphate + CoA in the cytosol. Glycerol-3-Phosphate: Acyl-Coa Acyltransferase (16:0) (EC 2.3.1.15), no gene assigned.
- Palmitoyl-CoA + 1-hexadecanoyl-sn-glycerol 3-phosphate -> CoA + 1,2-dihexadecanoyl-sn-glycerol 3-phosphate in the cytosol. palmitoyl-1-acylglycerol-3-phosphate O-acyltransferase (EC 2.3.1.51), no gene assigned.
- 1,2-dihexadecanoyl-sn-glycerol 3-phosphate + CTP -> CDP-1,2-dihexadecanoylglycerol + PPi + H+ in the cytosol. CDP-diacylglycerol synthetase (n-C16:0) (EC 2.7.7.41), no gene assigned.
- Glycerol-3-phosphate + CDP-1,2-dihexadecanoylglycerol -> CMP + Phosphatidylglycerophosphate dihexadecanoyl in the cytosol. Phosphatidylglycerol synthase (n-C16:0) (EC 2.7.8.5), no gene assigned.
- 0.005 Phosphatidylglycerophosphate ditetradecanoyl + 0.005 Phosphatidylglycerophosphate dihexadecanoyl + 0.005 Phosphatidylglycerol dioctadecanoyl + 0.005 Diglucosyl-1,2 dipalmitoylglycerol + 0.005 Diglucosyl-1,2 dimyristoylglycerol + 0.005 Monoglucosyl-1,2 dipalmitoylglycerol + 0.005 Monoglucosyl-1,2 dimyristoylglycerol -> Lipid in the cytosol. Lipid composition, no gene assigned.
- H2O + 1,2-dihexadecanoyl-sn-glycerol 3-phosphate -> 1,2-Diacyl-sn-glycerol dihexadecanoyl + Phosphate + H+ in the cytosol. Phosphatidate phosphatase (n-C16:0) (EC 3.1.3.4), no gene assigned.
- UDP-glucose + 1,2-Diacyl-sn-glycerol dihexadecanoyl -> UDP + Monoglucosyl-1,2 dipalmitoylglycerol in the cytosol. palmitoyl-UDP-glucosyltransferase (monoglucosyl), no gene assigned.
- UDP-glucose + Monoglucosyl-1,2 dipalmitoylglycerol -> UDP + Diglucosyl-1,2 dipalmitoylglycerol in the cytosol. palmitoyl-UDP-glucosyltransferase (diglucosyl), no gene assigned.
- 3 H2O + 3 NADPH + Selenide -> 3 NADP + 10 H+ + Selenite in the cytosol. Hydrogen selenide:NADP+ oxidoreductase (EC 1.8.1.2), no gene assigned.
- Glycerol-3-phosphate + Myristoyl-ACP -> 1-tetradecanoyl-sn-glycerol 3-phosphate + ACP in the cytosol. glycerol-3-phosphate acyltransferase (C14:0) (EC 2.3.1.15), no gene assigned.
- 1-tetradecanoyl-sn-glycerol 3-phosphate + H+ + Myristoyl-ACP -> 1,2-ditetradecanoyl-sn-glycerol 3-phosphate + ACP in the cytosol. 1-tetradecanoyl-sn-glycerol 3-phosphate O-acyltransferase (n-C14:0) (EC 2.3.1.51), no gene assigned.
- H2O + 1,2-ditetradecanoyl-sn-glycerol 3-phosphate -> 1,2-Diacyl-sn-glycerol ditetradecanoyl + Phosphate + H+ in the cytosol. Phosphatidate phosphatase (n-C14:0) (EC 3.1.3.4), no gene assigned.
- UDP-glucose + 1,2-Diacyl-sn-glycerol ditetradecanoyl -> UDP + Monoglucosyl-1,2 dimyristoylglycerol in the cytosol. myristoyl-UDP-glucosyltransferase (monoglucosyl), no gene assigned.
- UDP-glucose + Monoglucosyl-1,2 dimyristoylglycerol -> UDP + Diglucosyl-1,2 dimyristoylglycerol in the cytosol. myristoyl-UDP-glucosyltransferase (diglucosyl), no gene assigned.
- CTP + 1,2-ditetradecanoyl-sn-glycerol 3-phosphate -> CDP-1,2-ditetradecanoylglycerol + PPi + H+ in the cytosol. CDP-diacylglycerol synthetase (n-C14:0) (EC 2.7.7.41), no gene assigned.
- Glycerol-3-phosphate + CDP-1,2-ditetradecanoylglycerol -> CMP + Phosphatidylglycerophosphate ditetradecanoyl in the cytosol. Phosphatidylglycerol synthase (n-C14:0) (EC 2.7.8.5), no gene assigned.
- 0.5 CTP + 0.5 UTP + 2 ATP + 0.5 GTP + H2O -> RNA transcription + 2 ADP + 2 Phosphate + PPi in the cytosol. RNA transcription, no gene assigned.
- H2O + ATP + CO2 + AIR -> ADP + Phosphate + 2 H+ + 5'-Phosphoribosyl-4-carboxy-5-aminoimidazole in the cytosol. phosphoribosylaminoimidazole carboxylase (ATP-dependent), no gene assigned.
- dATP + 0.5 dCTP + TTP + 0.5 dGTP + 4 ATP + H2O -> DNA replication + 4 ADP + 4 Phosphate + PPi in the cytosol. DNA replication, no gene assigned.
- 0.005 Mn2+ + 0.005 Na+ + 0.005 BIOT + 0.005 PAN + 0.005 Pyridoxol + 0.005 Folate + 0.005 Nicotinamide + 0.005 ABEE + 0.005 Riboflavin + 0.005 Thiamin + 0.005 Co2+ + 0.005 Mg + 0.005 Ca2+ + 0.005 Fe2+ + 0.005 K+ + 0.005 Cl- + 0.005 Acetyl-CoA + 0.0005 CoA + 0.0005 FAD + 0.005 NAD + 0.005 NADH + 0.005 NADP + 0.005 NADPH + 0.005 ATP + 0.005 ADP + 0.5 Phosphate + 0.005 PPi + 0.005 GTP + 0.005 GDP -> Cofactor Pool in the cytosol. Cofactor Pool, no gene assigned.
- H2O + 7 ATP + 14 NADPH + 8 Acetyl-CoA + 6 H+ -> 14 NADP + 7 ADP + 7 Phosphate + 8 CoA + Palmitate in the cytosol. FA_Synth, no gene assigned.
- H2O [extracellular] + ATP [cytosol] + 2 K+ [extracellular] + 3 Na+ [extracellular] -> ADP [cytosol] + Phosphate [cytosol] + H+ [cytosol] + 2 K+ [cytosol] + 3 Na+ [cytosol]. Sodium Pump (EC 3.6.3.9, 7.2.2.l), no gene assigned.
- H2O + AIR -> 2 Formate + 4 H+ + 4-Amino-5-phosphomethyl-2-methylpyrimidine in the cytosol. 4-amino-2-methyl-5-phosphomethylpyrimidine synthetase, no gene assigned.
- H2O + Nitrite + 2 Cytochrome c3+ <-> Nitrate + 3 H+ + 2 Cytochrome c2+ in the cytosol. Nitrite:(acceptor) oxidoreductase (EC 1.7.99.4), encoded by hif:HIBPF_02940.
- O2 + 4 H+ + 4 Cytochrome c2+ <-> 2 H2O + 4 Cytochrome c3+ in the cytosol. Cytochrome C Oxidase (EC 1.7.2.1, 1.9.3.1), encoded by hhy:Halhy_4875.
- Holo-[carboxylase] + ATP + H2CO3 <-> Carboxybiotin-carboxyl-carrier protein + ADP + Phosphate + H+ in the cytosol. biotin carboxylase (EC 6.3.4.14), encoded by hif:HIBPF_12760.
- Acetyl-CoA + Carboxybiotin-carboxyl-carrier protein <-> Malonyl-CoA + Holo-[carboxylase] in the cytosol. Acetyl-Coa Carboxylase (Biotin-Dependent) (EC 6.4.1.2), encoded by hif:HIBPF_19290 or hif:HIBPF_06440.
- 2 NADPH + 3 H+ + Malonyl-CoA + Palmitoyl-CoA -> H2O + 2 NADP + CoA + CO2 + strcoa in the cytosol. fatty-acyl-CoA synthase (n-C18:0CoA), no gene assigned.
- H+ + strcoa + 1-octadecanoyl-sn-glycerol 3-phosphate -> 1,2-dioctadecanoyl-sn-glycerol 3-phosphate + CoA in the cytosol. stearoyl-1-acylglycerol-3-phosphate O-acyltransferase (EC 2.3.1.51), no gene assigned.
- CTP + 1,2-dioctadecanoyl-sn-glycerol 3-phosphate -> PPi + H+ + CDP-1,2-dioctadecanoylglycerol in the cytosol. CDP-diacylglycerol synthetase (n-C18:0) (EC 2.7.7.41), no gene assigned.
- CDP-1,2-dioctadecanoylglycerol + Glycerol-3-phosphate -> CMP + Phosphatidylglycerophosphate dioctadecanoyl in the cytosol. Phosphatidylglycerol synthase (n-C18:0) (EC 2.7.8.5), no gene assigned.
- Phosphatidylglycerophosphate dioctadecanoyl + H2O -> Phosphate + H+ + Phosphatidylglycerol dioctadecanoyl in the cytosol. phosphatidylglycerol phosphate phosphatase (n-C18:0) (EC 3.1.3.27), no gene assigned.

Genes: swo:Swol_0600, mls:MSLAZ_1145, tjr:TherJR_1765, mbu:Mbur_2108, hit:NTHI0033, meth:MBMB1_1731, esj:SJ05684_b55300, asx:CDL62_16790, hif:HIBPF_08880, hif:HIBPF_18230, hif:HIBPF_02940, hif:HIBPF_00270, hin:HI0024, hin:HI0022, hin:HI1584, haeg:NCTC8502_00320, hif:HIBPF_09880, nio:NITINOP_1277, pla:Plav_3064, rpe:RPE_1761, hif:HIBPF_19850, rpc:RPC_0660, arx:ARZXY2_1496, brj:BKD03_11285, mbas:ALGA_0544, rrd:RradSPS_1358, fph:Fphi_1863, hif:HIBPF_19960, pfla:Pflav_073950, thap:FNC98_15825, hif:HIBPF_11650, pft:JBW_01759, lpav:PLANPX_3760, taf:THA_1922, dae:Dtox_2252, rli:RLO149_c011420, hif:HIBPF_04829, cth:Cthe_0605, hif:HIBPF_00650, hin:HI1734, hif:HIBPF_17700, hit:NTHI0100, phm:PSMK_10410, hif:HIBPF_06070, spho:C3E99_02635, hif:HIBPF_07670, hif:HIBPF_17690, dal:Dalk_2742, psf:PSE_3210, hif:HIBPF_01880, hif:HIBPF_18600, hhy:Halhy_4875, rhj:HZY79_12550, hif:HIBPF_06090, hif:HIBPF_12760, chy:CHY_0545, hif:HIBPF_03010, this:HZT40_01845, now:GBF35_11770, noa:BKM31_32915, hif:HIBPF_10070, cbe:Cbei_1891, hif:HIBPF_18160, hif:HIBPF_13770, hif:HIBPF_10990, lagg:B0E33_10030, vei:Veis_0353, hif:HIBPF_08810, hif:HIBPF_19290, hif:HIBPF_06440, hin:HI0025, mae:Maeo_0981